# Cardiolipin Biosynthesis CL(i-12:0/a-25:0/18:2(9Z,11Z)/a-15:0) (SMP0050739, PW051647)

Organism: Homo sapiens
Category: Disease

## Summary
Cardiolipin (CL) is an important component of the inner mitochondrial membrane where it constitutes about 20% of the total lipid composition. It is essential for the optimal function of numerous enzymes that are involved in mitochondrial energy metabolism. (Wikipedia) Cardiolipin biosynthesis occurs mainly in the mitochondria, but there also exists an alternative synthesis route for CDP-diacylglycerol that takes place in the endoplasmic reticulum. This second route may supplement this pathway. All membrane-localized enzymes are coloured dark green in the image. First, dihydroxyacetone phosphate (or glycerone phosphate) from glycolysis is used by the cytosolic enzyme glycerol-3-phosphate dehydrogenase [NAD(+)] to synthesize sn-glycerol 3-phosphate. Second, the mitochondrial outer membrane enzyme glycerol-3-phosphate acyltransferase esterifies an acyl-group to the sn-1 position of sn-glycerol 3-phosphate to form 1-acyl-sn-glycerol 3-phosphate (lysophosphatidic acid or LPA). Third, the enzyme 1-acyl-sn-glycerol-3-phosphate acyltransferase converts LPA into phosphatidic acid (PA or 1,2-diacyl-sn-glycerol 3-phosphate) by esterifying an acyl-group to the sn-2 position of the glycerol backbone. PA is then transferred to the inner mitochondrial membrane to continue cardiolipin synthesis. Fourth, magnesium-dependent phosphatidate cytidylyltransferase catalyzes the conversion of PA into CDP-diacylglycerol. Fifth, CDP-diacylglycerol--glycerol-3-phosphate 3-phosphatidyltransferase synthesizes phosphatidylglycerophosphate (PGP). Sixth, phosphatidylglycerophosphatase and protein-tyrosine phosphatase dephosphorylates PGP to form phosphatidylglycerol (PG). Last, cardiolipin synthase catalyzes the synthesis of cardiolipin by transferring a phosphatidyl group from a second CDP-diacylglycerol to PG. It requires a divalent metal cation cofactor. Newly synthesized cardiolipins undergo remodeling, a process carried out by the enzyme tafazzin. A mutated tafazzin gene disrupts this post-synthetic remodeling and causes Barth syndrome (BTHS), an X-linked human disease (PMID: 16973164). BTHS patients seem to lack acyl specificity and consequently, many potential cardiolipin species can exist (PMID: 16226238).

## Proteins
Phosphatidate cytidylyltransferase 2 (CDS2, O95674); Cardiolipin synthase (CRLS1, Q9UJA2); CDP-diacylglycerol--glycerol-3-phosphate 3-phosphatidyltransferase, mitochondrial (PGS1, Q32NB8); Glycerol-3-phosphate acyltransferase 1, mitochondrial (GPAM, Q9HCL2); Glycerol-3-phosphate dehydrogenase [NAD(+)], cytoplasmic (GPD1, P21695); Phosphatidylglycerophosphatase and protein-tyrosine phosphatase 1 (PTPMT1, Q8WUK0); 1-acyl-sn-glycerol-3-phosphate acyltransferase epsilon (AGPAT5, Q9NUQ2)

## Metabolites
Anteisopentacosanoyl-CoA; CDP-DG(18:2(9Z,11Z)/a-15:0); CDP-DG(i-12:0/a-25:0); CL(i-12:0/a-25:0/18:2(9Z,11Z)/a-15:0); Coenzyme A; Cytidine monophosphate; Cytidine triphosphate; Dihydroxyacetone phosphate; Glycerol 3-phosphate; Hydrogen Ion; Isododecanoyl-CoA; LPA(i-12:0/0:0); NAD; NADH; PA(i-12:0/a-25:0); PG(i-12:0/a-25:0); PGP(i-12:0/a-25:0); Phosphate; Pyrophosphate; Water

## Reactions
1. NADH + Dihydroxyacetone phosphate + Hydrogen Ion => NAD + Glycerol 3-phosphate; enzyme: Glycerol-3-phosphate dehydrogenase [NAD(+)], cytoplasmic (GPD1)
2. Isododecanoyl-CoA + Glycerol 3-phosphate => Coenzyme A + LPA(i-12:0/0:0); enzyme: Glycerol-3-phosphate acyltransferase 1, mitochondrial (GPAM)
3. LPA(i-12:0/0:0) + Anteisopentacosanoyl-CoA => Coenzyme A + PA(i-12:0/a-25:0); enzyme: 1-acyl-sn-glycerol-3-phosphate acyltransferase epsilon (AGPAT5)
4. PA(i-12:0/a-25:0) + Cytidine triphosphate => CDP-DG(i-12:0/a-25:0) + Pyrophosphate; enzyme: Phosphatidate cytidylyltransferase 2 (CDS2); EC 2.7.7.41
5. CDP-DG(i-12:0/a-25:0) + Glycerol 3-phosphate => Cytidine monophosphate + PGP(i-12:0/a-25:0); enzyme: CDP-diacylglycerol--glycerol-3-phosphate 3-phosphatidyltransferase, mitochondrial (PGS1); EC 2.7.8.5
6. Water + PGP(i-12:0/a-25:0) => PG(i-12:0/a-25:0) + Phosphate; enzyme: Phosphatidylglycerophosphatase and protein-tyrosine phosphatase 1 (PTPMT1)
7. PG(i-12:0/a-25:0) + CDP-DG(18:2(9Z,11Z)/a-15:0) => Cytidine monophosphate + CL(i-12:0/a-25:0/18:2(9Z,11Z)/a-15:0); enzyme: Cardiolipin synthase (CRLS1)

## Linked pathways
Glycolysis via Dihydroxyacetone phosphate

## References
PMID 16678169, PMID 21173190, PMID 22409430, PMID 18238778, PMID 16460752, PMID 24549054, PMID 7772607, PMID 14702039, PMID 17974005